# Nitrogen metabolism - Pseudomonas aeruginosa DK2
KEGG pathway pdk00910
Organism: Pseudomonas aeruginosa DK2 (Prokaryotes > Bacteria > other Gammaproteobacteria > Pseudomonas)
The steps and any description are KEGG's general ones. This genome's genes are matched to them by orthology.
Class: Metabolism > Energy metabolism

Denitrification, nitrate => nitrogen (module M00529, complete in this genome):
1. Nitrate <=> Nitrite. Nitrite + Acceptor + H2O <=> Nitrate + Reduced acceptor (R00798, EC 1.7.99.-). Catalysed by nitrate reductase / nitrite oxidoreductase, alpha subunit: PADK2_04960; nitrate reductase / nitrite oxidoreductase, beta subunit: PADK2_04965; assimilatory nitrate reductase catalytic subunit: PADK2_16785; nitrate reductase gamma subunit: PADK2_04975; nitrate reductase (cytochrome): PADK2_19775; nitrate reductase (cytochrome), electron transfer subunit: PADK2_19780.
Alternative to step 1: Nitrate => Nitrite. 2 Ferrocytochrome + Nitrate <=> 2 Ferricytochrome + Nitrite + H2O (R03071, EC 1.9.6.1). Catalysed by nitrate reductase (cytochrome): PADK2_19775.
2. Nitrite => Nitric oxide. Nitric oxide + H2O + Ferricytochrome c <=> Nitrite + Ferrocytochrome c + H+ (R00783, EC 1.7.2.1). Catalysed by nitrite reductase (NO-forming) / hydroxylamine reductase: PADK2_02610. Alternatively: Nitric oxide + H2O + Oxidized azurin <=> Nitrite + Reduced azurin + H+ (R00785, EC 1.7.2.1). Catalysed by nitrite reductase (NO-forming) / hydroxylamine reductase: PADK2_02610.
3. Nitric oxide => Nitrous oxide. Reaction R00294. No gene is listed for this step.
4. Nitrous oxide => Nitrogen. Nitrogen + 2 Ferricytochrome c + H2O <=> Nitrous oxide + 2 Ferrocytochrome c + 2 H+ (R02804, EC 1.7.2.4). Catalysed by nitrous-oxide reductase: PADK2_07310.

Assimilatory nitrate reduction, nitrate => ammonia (module M00531, complete in this genome):
1. Nitrate <=> Nitrite. Reaction R00798 (PADK2_04960, PADK2_04965, PADK2_16785, PADK2_04975, PADK2_19775, PADK2_19780), as in step 1 of module M00529.
2. Nitrite => Ammonia. Ammonia + 3 NAD+ + 2 H2O <=> Nitrite + 3 NADH + 3 H+ (R00787, EC 1.7.1.4). Catalysed by nitrite reductase [NAD(P)H] small subunit: PADK2_16780; nitrite reductase [NAD(P)H] large subunit: PADK2_16775. Alternatively: Ammonia + 3 NADP+ + 2 H2O <=> Nitrite + 3 NADPH + 3 H+ (R00789, EC 1.7.1.4). Catalysed by nitrite reductase [NAD(P)H] small subunit: PADK2_16780; nitrite reductase [NAD(P)H] large subunit: PADK2_16775.

Further reactions:
Nitrate => Nitrite. Nitrate + Hydroquinone <=> Nitrite + Quinone + H2O (R09497, EC 1.7.5.1). Catalysed by nitrate reductase / nitrite oxidoreductase, alpha subunit: PADK2_04960; nitrate reductase / nitrite oxidoreductase, beta subunit: PADK2_04965; nitrate reductase gamma subunit: PADK2_04975.
Hydroxylamine => Ammonia. Ammonia + NAD+ + H2O <=> Hydroxylamine + NADH + H+ (R00143, EC 1.7.99.1). Catalysed by nitrite reductase (NO-forming) / hydroxylamine reductase: PADK2_02610.

Other genes on the map:
PADK2_04950: nitrite extrusion protein 1 [K02575]
PADK2_04955: nitrite extrusion protein 2 [K02575]
PADK2_16765: nitrate transporter [K02575]
PADK2_02635: nitric-oxide reductase subunit
PADK2_02630: nitric-oxide reductase subunit

Modules complete in this genome:
Denitrification, nitrate => nitrogen (M00529)
Assimilatory nitrate reduction, nitrate => ammonia (M00531)
